Tyrosine metabolism in [Clostridium] sp. L2-50 (metagenomic species pangenome msp_0223)
Subsystem of Gut microbiome atlas model msp_0223, a genome-scale metabolic model of [Clostridium] sp. L2-50 (metagenomic species pangenome msp_0223). It holds 8 reactions.
The model file names no subsystems; reactions are grouped by the subsystem or pathway that their identifiers have in BiGG, VMH, KEGG or MetaCyc, so a group may be only a fragment of its pathway.

- S-Adenosyl-L-methionine + Arterenol → S-Adenosyl-homocysteine + H+ + L-Normetanephrine in the cytosol. S-Adenosyl-L-methionine:catechol O-methyltransferase (EC 2.1.1.6), no gene assigned.
- S-Adenosyl-L-methionine + Homoprotocatechuate ⇌ S-Adenosyl-homocysteine + H+ + Homovanillate in the cytosol. S-Adenosyl-L-methionine:catechol O-methyltransferase (EC 2.1.1.6), no gene assigned.
- S-Adenosyl-L-methionine + Dihydroxymandelic acid ⇌ S-Adenosyl-homocysteine + H+ + Vanillylmandelic acid in the cytosol. S-Adenosyl-L-methionine:catechol O-methyltransferase (EC 2.1.1.6), no gene assigned.
- ATP + CoA + H+ + 4-Hydroxyphenylacetate → PPi + AMP + 4-Hydroxyphenylacetyl-CoA in the cytosol. 4-Hydroxyphenylacetate:CoA ligase (AMP-forming) (EC 6.2.1.30, 6.2.1.-), no gene assigned.
- S-Adenosyl-L-methionine + L-Adrenaline → S-Adenosyl-homocysteine + H+ + L-Metanephrine in the cytosol. S-Adenosyl-L-methionine:catechol O-methyltransferase (EC 2.1.1.6), no gene assigned.
- S-Adenosyl-L-methionine + Dopamine → S-Adenosyl-homocysteine + H+ + 3-Methoxytyramine in the cytosol. S-Adenosyl-L-methionine:catechol O-methyltransferase (EC 2.1.1.6), no gene assigned.
- NADH + H+ + 3,4-Dihydroxymandelaldehyde → NAD + 3,4-Dihydroxyphenylethyleneglycol in the cytosol. 3,4-Dihydroxyphenylethyleneglycol:NAD+ oxidoreductase (EC 1.1.1.1), no gene assigned.
- S-Adenosyl-L-methionine + 3,4-Dihydroxyphenylethyleneglycol → S-Adenosyl-homocysteine + H+ + 3-Methoxy-4-hydroxyphenylethyleneglycol in the cytosol. S-Adenosyl-L-methionine:catechol O-methyltransferase (EC 2.1.1.6), no gene assigned.